Pathway: Metabolic pathways - Klebsiella michiganensis RC10 (part 5 of 10)
KEGG pathway kmi01100
Organism: Klebsiella michiganensis RC10 (Prokaryotes > Bacteria > Enterobacteria > Klebsiella)
The steps and any description are KEGG's general ones. This genome's genes are matched to them by orthology.

## Aerobactin biosynthesis, lysine => aerobactin (module M00918, complete in this genome)
4) N2-Citryl-N6-acetyl-N6-hydroxy-L-lysine <=> Aerobactin. N2-Citryl-N6-acetyl-N6-hydroxy-L-lysine + N6-Acetyl-N6-hydroxy-L-lysine + ATP <=> Aerobactin + AMP + Diphosphate (R10091, EC 6.3.2.39). Catalysed by aerobactin synthase: VW41_08310.

## Thiamine salvage pathway, HMP/HET => TMP (module M00899, complete in this genome)
1) 5-(2-Hydroxyethyl)-4-methylthiazole <=> 4-Methyl-5-(2-phosphooxyethyl)thiazole. ATP + 5-(2-Hydroxyethyl)-4-methylthiazole <=> ADP + 4-Methyl-5-(2-phosphooxyethyl)thiazole (R04448, EC 2.7.1.50). Catalysed by hydroxyethylthiazole kinase: VW41_14895.
2) New starting compound: 4-Amino-5-hydroxymethyl-2-methylpyrimidine <=> 4-Amino-2-methyl-5-(phosphooxymethyl)pyrimidine. ATP + 4-Amino-5-hydroxymethyl-2-methylpyrimidine <=> ADP + 4-Amino-2-methyl-5-(phosphooxymethyl)pyrimidine (R03471, EC 2.7.1.49). Catalysed by hydroxymethylpyrimidine/phosphomethylpyrimidine kinase: VW41_14890.
3) 4-Amino-2-methyl-5-(phosphooxymethyl)pyrimidine <=> 4-Amino-5-hydroxymethyl-2-methylpyrimidine diphosphate. Reaction R04509 (VW41_14890), as in step 7 of module M00127.
4) 4-Amino-5-hydroxymethyl-2-methylpyrimidine diphosphate + 4-Methyl-5-(2-phosphooxyethyl)thiazole <=> Thiamin monophosphate. 4-Amino-5-hydroxymethyl-2-methylpyrimidine diphosphate + 4-Methyl-5-(2-phosphooxyethyl)thiazole <=> Diphosphate + Thiamin monophosphate (R03223, EC 2.5.1.3). Catalysed by thiamine-phosphate pyrophosphorylase: VW41_18140.

## dTDP-D-Fuc4NAc biosynthesis, Glc-1P => dTDP-D-Fuc4NAc (module M01025, complete in this genome)
1) D-Glucose 1-phosphate <=> dTDP-glucose. Reaction R02328 (VW41_14665), as in step 1 of module M00793.
2) dTDP-glucose <=> dTDP-4-oxo-6-deoxy-D-glucose. Reaction R06513 (VW41_14670), as in step 2 of module M00793.
3) dTDP-4-oxo-6-deoxy-D-glucose <=> dTDP-4-amino-4,6-dideoxy-D-galactose. dTDP-4-amino-4,6-dideoxy-D-galactose + 2-Oxoglutarate <=> dTDP-4-oxo-6-deoxy-D-glucose + L-Glutamate (R04438, EC 2.6.1.59). Catalysed by dTDP-4-amino-4,6-dideoxygalactose transaminase: VW41_17940.
4) dTDP-4-amino-4,6-dideoxy-D-galactose <=> dTDP-4-acetamido-4,6-dideoxy-alpha-D-galactose. Acetyl-CoA + dTDP-4-amino-4,6-dideoxy-D-galactose <=> CoA + dTDP-4-acetamido-4,6-dideoxy-alpha-D-galactose (R10142, EC 2.3.1.210). Catalysed by dTDP-4-amino-4,6-dideoxy-D-galactose acyltransferase: VW41_17945.

## Serine biosynthesis, glycerate-3P => serine (module M00020, complete in this genome)
1) 3-Phospho-D-glycerate <=> 3-Phosphonooxypyruvate. 3-Phospho-D-glycerate + NAD+ <=> 3-Phosphonooxypyruvate + NADH + H+ (R01513, EC 1.1.1.95). Catalysed by D-3-phosphoglycerate dehydrogenase / 2-oxoglutarate reductase: VW41_07580, VW41_09995, VW41_19975.
2) 3-Phosphonooxypyruvate <=> O-Phospho-L-serine. O-Phospho-L-serine + 2-Oxoglutarate <=> 3-Phosphonooxypyruvate + L-Glutamate (R04173, EC 2.6.1.52). Catalysed by phosphoserine aminotransferase: VW41_07190.
3) O-Phospho-L-serine <=> L-Serine. O-Phospho-L-serine + H2O <=> L-Serine + Orthophosphate (R00582, EC 3.1.3.3). Catalysed by phosphoserine phosphatase: serB (VW41_03020).

## Phenylalanine biosynthesis, chorismate => phenylpyruvate => phenylalanine (module M00024, complete in this genome)
1) Chorismate <=> Prephenate (R01715, EC 5.4.99.5). Catalysed by chorismate mutase / prephenate dehydratase: pheA (VW41_18315); chorismate mutase / prephenate dehydrogenase: tyrA (VW41_18325).
2) Prephenate <=> Phenylpyruvate. Prephenate <=> Phenylpyruvate + H2O + CO2 (R01373, EC 4.2.1.51). Catalysed by chorismate mutase / prephenate dehydratase: pheA.
3) Phenylpyruvate <=> L-Phenylalanine. L-Phenylalanine + 2-Oxoglutarate <=> Phenylpyruvate + L-Glutamate (R00694, EC 2.6.1.1, 2.6.1.57, 2.6.1.9). Catalysed by aspartate aminotransferase: VW41_20220; aspartate aminotransferase: VW41_07290; histidinol-phosphate aminotransferase: VW41_14555; aromatic-amino-acid transaminase: VW41_00790.

## Tyrosine biosynthesis, chorismate => HPP => tyrosine (module M00025, complete in this genome)
1) Chorismate <=> Prephenate. Reaction R01715 (pheA, tyrA), as in step 1 of module M00024.
2) Prephenate <=> 3-(4-Hydroxyphenyl)pyruvate. Prephenate + NAD+ <=> 3-(4-Hydroxyphenyl)pyruvate + CO2 + NADH + H+ (R01728, EC 1.3.1.12). Catalysed by chorismate mutase / prephenate dehydrogenase: tyrA.
3) 3-(4-Hydroxyphenyl)pyruvate <=> L-Tyrosine. L-Tyrosine + 2-Oxoglutarate <=> 3-(4-Hydroxyphenyl)pyruvate + L-Glutamate (R00734, EC 2.6.1.1, 2.6.1.57, 2.6.1.9). Catalysed by aspartate aminotransferase: VW41_20220; aspartate aminotransferase: VW41_07290; histidinol-phosphate aminotransferase: VW41_14555; aromatic-amino-acid transaminase: VW41_00790.

## Proline biosynthesis, glutamate => proline (module M00015, complete in this genome)
1) L-Glutamate <=> L-Glutamyl 5-phosphate. ATP + L-Glutamate <=> ADP + L-Glutamyl 5-phosphate (R00239, EC 2.7.2.11). Catalysed by glutamate 5-kinase: VW41_04175.
2) L-Glutamyl 5-phosphate <=> L-Glutamate 5-semialdehyde. L-Glutamate 5-semialdehyde + Orthophosphate + NADP+ <=> L-Glutamyl 5-phosphate + NADPH + H+ (R03313, EC 1.2.1.41). Catalysed by glutamate-5-semialdehyde dehydrogenase: VW41_04180.
3) L-Glutamate 5-semialdehyde <=> (S)-1-Pyrroline-5-carboxylate. L-Glutamate 5-semialdehyde <=> (S)-1-Pyrroline-5-carboxylate + H2O (R03314). Non-enzymatic.
4) (S)-1-Pyrroline-5-carboxylate <=> L-Proline. L-Proline + NADP+ <=> (S)-1-Pyrroline-5-carboxylate + NADPH + H+ (R01251, EC 1.5.1.2). Catalysed by pyrroline-5-carboxylate reductase: VW41_04590.

## Betaine biosynthesis, choline => betaine (module M00555, complete in this genome)
1) Choline <=> Betaine aldehyde. Choline + Acceptor <=> Betaine aldehyde + Reduced acceptor (R01025, EC 1.1.99.1). Catalysed by choline dehydrogenase: VW41_11350.
2) Betaine aldehyde <=> Betaine. Betaine aldehyde + NAD+ + H2O <=> Betaine + NADH + 2 H+ (R02565, EC 1.2.1.8). Catalysed by betaine-aldehyde dehydrogenase: VW41_06515, VW41_11355. Alternatively: Betaine aldehyde + NADP+ + H2O <=> Betaine + NADPH + 2 H+ (R02566, EC 1.2.1.8). Catalysed by betaine-aldehyde dehydrogenase: VW41_06515, VW41_11355.

## Phosphatidylethanolamine (PE) biosynthesis, PA => PS => PE (module M00093, complete in this genome)
1) Phosphatidate <=> CDP-diacylglycerol. CTP + Phosphatidate <=> Diphosphate + CDP-diacylglycerol (R01799, EC 2.7.7.41). Catalysed by phosphatidate cytidylyltransferase: cdsA (VW41_03845).
2) CDP-diacylglycerol <=> Phosphatidylserine. CDP-diacylglycerol + L-Serine <=> CMP + Phosphatidylserine (R01800, EC 2.7.8.8). Catalysed by CDP-diacylglycerol---serine O-phosphatidyltransferase: pssA (VW41_17625).
3) Phosphatidylserine <=> Phosphatidylethanolamine. Phosphatidylserine <=> Phosphatidylethanolamine + CO2 (R02055, EC 4.1.1.65). Catalysed by phosphatidylserine decarboxylase: psd (VW41_01615).

## Arginine biosynthesis, ornithine => arginine (module M00844, complete in this genome)
1) Carbamoyl phosphate + L-Ornithine <=> L-Citrulline. Carbamoyl phosphate + L-Ornithine <=> Orthophosphate + L-Citrulline (R01398, EC 2.1.3.3). Catalysed by ornithine carbamoyltransferase: VW41_20880, VW41_20895.
2) L-Citrulline + L-Aspartate <=> N-(L-Arginino)succinate. ATP + L-Citrulline + L-Aspartate <=> AMP + Diphosphate + N-(L-Arginino)succinate (R01954, EC 6.3.4.5). Catalysed by argininosuccinate synthase: VW41_00510.
3) N-(L-Arginino)succinate <=> L-Arginine + Fumarate. N-(L-Arginino)succinate <=> Fumarate + L-Arginine (R01086, EC 4.3.2.1). Catalysed by argininosuccinate lyase: VW41_00515.

## GDP-Man biosynthesis, Fru-6P => GDP-Man (module M01000, complete in this genome)
1) D-Fructose 6-phosphate <=> D-Mannose 6-phosphate. D-Mannose 6-phosphate <=> D-Fructose 6-phosphate (R00772, EC 5.3.1.8). Catalysed by mannose-6-phosphate isomerase: VW41_09530.
2) D-Mannose 6-phosphate <=> D-Mannose 1-phosphate (R01818, EC 5.4.2.8). Catalysed by phosphomannomutase: VW41_14705.
3) D-Mannose 1-phosphate <=> GDP-mannose. GTP + D-Mannose 1-phosphate <=> Diphosphate + GDP-mannose (R00885, EC 2.7.7.13). Catalysed by mannose-1-phosphate guanylyltransferase: cpsB (VW41_14710).

## Cysteine biosynthesis, serine => cysteine (module M00021, complete in this genome)
1) L-Serine <=> O-Acetyl-L-serine. L-Serine + Acetyl-CoA <=> O-Acetyl-L-serine + CoA (R00586, EC 2.3.1.30). Catalysed by serine O-acetyltransferase: cysE (VW41_00315).
2) O-Acetyl-L-serine + Hydrogen sulfide <=> L-Cysteine. O-Acetyl-L-serine + Hydrogen sulfide <=> L-Cysteine + Acetate (R00897, EC 2.5.1.47). Catalysed by cysteine synthase: VW41_04935, VW41_16245.

## Polyamine biosynthesis, arginine => ornithine => putrescine (module M00134, complete in this genome)
1) L-Arginine <=> L-Ornithine. L-Arginine + H2O <=> L-Ornithine + Urea (R00551, EC 3.5.3.1). Catalysed by arginase: VW41_10880.
2) L-Ornithine <=> Putrescine. L-Ornithine <=> Putrescine + CO2 (R00670, EC 4.1.1.17). Catalysed by ornithine decarboxylase: VW41_20170.

## Glutathione biosynthesis, glutamate => glutathione (module M00118, complete in this genome)
1) L-Glutamate <=> gamma-L-Glutamyl-L-cysteine. ATP + L-Glutamate + L-Cysteine <=> ADP + Orthophosphate + gamma-L-Glutamyl-L-cysteine (R00894, EC 6.3.2.2). Catalysed by glutamate---cysteine ligase: VW41_18720.
2) gamma-L-Glutamyl-L-cysteine <=> Glutathione. ATP + gamma-L-Glutamyl-L-cysteine + Glycine <=> ADP + Orthophosphate + Glutathione (R00497, EC 6.3.2.3). Catalysed by glutathione synthase: VW41_20090.

## Phosphate acetyltransferase-acetate kinase pathway, acetyl-CoA => acetate (module M00579, complete in this genome)
1) Acetyl-CoA <=> Acetyl phosphate. Acetyl-CoA + Orthophosphate <=> CoA + Acetyl phosphate (R00230, EC 2.3.1.8). Catalysed by phosphate acetyltransferase: VW41_15670.
2) Acetyl phosphate <=> Acetate. ATP + Acetate <=> ADP + Acetyl phosphate (R00315, EC 2.7.2.1). Catalysed by acetate kinase: VW41_15665.

## Glycogen degradation, glycogen => glucose-6P (module M00855, complete in this genome)
1) Starch <=> D-Glucose 1-phosphate. Starch + Orthophosphate <=> Amylose + D-Glucose 1-phosphate (R02111, EC 2.4.1.1). Catalysed by glycogen phosphorylase: VW41_22125, VW41_22155; 4-alpha-glucanotransferase: malQ (VW41_22120); glycogen debranching enzyme: VW41_22170.
2) D-Glucose 1-phosphate <=> D-Glucose 6-phosphate (R08639, EC 5.4.2.2). Catalysed by phosphoglucomutase: VW41_05900.

## Proline degradation, proline => glutamate (module M00970, complete in this genome)
1) L-Proline <=> (S)-1-Pyrroline-5-carboxylate. L-Proline + Quinone <=> (S)-1-Pyrroline-5-carboxylate + Hydroquinone (R01253, EC 1.5.5.2). Catalysed by RHH-type transcriptional regulator, proline utilization regulon repressor / proline dehydrogenase / delta 1-pyrroline-5-carboxylate dehydrogenase: putA (VW41_07695).
2) (S)-1-Pyrroline-5-carboxylate <=> L-Glutamate 5-semialdehyde. L-Glutamate 5-semialdehyde <=> (S)-1-Pyrroline-5-carboxylate + H2O (R03314). Non-enzymatic.
3) L-Glutamate 5-semialdehyde <=> L-Glutamate. L-Glutamate 5-semialdehyde + NADP+ + H2O <=> L-Glutamate + NADPH + H+ (R13148, EC 1.2.1.88). Catalysed by RHH-type transcriptional regulator, proline utilization regulon repressor / proline dehydrogenase / delta 1-pyrroline-5-carboxylate dehydrogenase: putA.

## GDP-L-Fuc biosynthesis, GDP-Man => GDP-L-Fuc (module M01016, complete in this genome)
1) GDP-mannose <=> GDP-4-dehydro-6-deoxy-D-mannose. GDP-mannose <=> GDP-4-dehydro-6-deoxy-D-mannose + H2O (R00888, EC 4.2.1.47). Catalysed by GDPmannose 4,6-dehydratase: VW41_14730.
2) GDP-4-dehydro-6-deoxy-D-mannose <=> GDP-L-fucose. GDP-L-fucose + NADP+ <=> GDP-4-dehydro-6-deoxy-D-mannose + NADPH + H+ (R05692, EC 1.1.1.271). Catalysed by GDP-L-fucose synthase: VW41_14725.

## UDP-ManNAcA biosynthesis, UDP-GlcNAc => UDP-ManNAcA (module M01014, complete in this genome)
1) UDP-N-acetyl-alpha-D-glucosamine <=> UDP-N-acetyl-D-mannosamine (R00420, EC 5.1.3.14). Catalysed by UDP-N-acetylglucosamine 2-epimerase (non-hydrolysing): VW41_17955.
2) UDP-N-acetyl-D-mannosamine <=> UDP-N-acetyl-D-mannosaminouronate. UDP-N-acetyl-D-mannosamine + 2 NAD+ + H2O <=> UDP-N-acetyl-D-mannosaminouronate + 2 NADH + 2 H+ (R03317, EC 1.1.1.336). Catalysed by UDP-N-acetyl-D-mannosaminuronic acid dehydrogenase: wecC (VW41_17950).

## Reductive pentose phosphate cycle (Calvin cycle) (module M00165, partly present)
1) CO2 + D-Ribulose 1,5-bisphosphate <=> 3-Phospho-D-glycerate. Reaction R00024. No gene is listed for this step.
2) 3-Phospho-D-glycerate <=> 3-Phospho-D-glyceroyl phosphate. Reaction R01512 (VW41_20035), as in step 7 of module M00001.
3) 3-Phospho-D-glyceroyl phosphate <=> D-Glyceraldehyde 3-phosphate. Reaction R01061 (VW41_08750, VW41_12830), as in step 6 of module M00001.
4) D-Glyceraldehyde 3-phosphate <=> Glycerone phosphate. Reaction R01015 (VW41_00385), as in step 5 of module M00001.
5) D-Glyceraldehyde 3-phosphate + Glycerone phosphate <=> D-Fructose 1,6-bisphosphate. Reaction R01068 (VW41_20030, VW41_14865), as in step 4 of module M00001.
6) D-Fructose 1,6-bisphosphate <=> D-Fructose 6-phosphate. Reaction R00762 (VW41_00405, VW41_02295), as in step 8 of module M00003.
7) D-Fructose 6-phosphate + D-Glyceraldehyde 3-phosphate <=> D-Erythrose 4-phosphate + D-Xylulose 5-phosphate. Reaction R01067 (VW41_15675, VW41_15680, VW41_16340, VW41_20045), as in step 8 of module M00004.
8) D-Erythrose 4-phosphate + Glycerone phosphate <=> Sedoheptulose 1,7-bisphosphate. Sedoheptulose 1,7-bisphosphate <=> Glycerone phosphate + D-Erythrose 4-phosphate (R01829, EC 4.1.2.13). Catalysed by fructose-bisphosphate aldolase, class II: VW41_20030; fructose-bisphosphate aldolase, class I: VW41_14865.
9) From the product of step 7: D-Erythrose 4-phosphate + D-Fructose 6-phosphate <=> Sedoheptulose 7-phosphate + D-Glyceraldehyde 3-phosphate. Reaction R08575 (VW41_03145, VW41_16335), as in step 7 of module M00004.
10) From the product of step 8: Sedoheptulose 1,7-bisphosphate <=> Sedoheptulose 7-phosphate. Reaction R01845. No gene is listed for this step.
11) Sedoheptulose 7-phosphate + D-Glyceraldehyde 3-phosphate <=> D-Ribose 5-phosphate + D-Xylulose 5-phosphate. Reaction R01641 (VW41_15675, VW41_15680, VW41_16340, VW41_20045), as in step 6 of module M00004.
12) D-Ribose 5-phosphate <=> D-Ribulose 5-phosphate. Reaction R01056 (VW41_19980, VW41_01035), as in step 5 of module M00004.
13) From the product of step 11: D-Xylulose 5-phosphate <=> D-Ribulose 5-phosphate. Reaction R01529 (VW41_21985), as in step 4 of module M00004.
14) D-Ribulose 5-phosphate <=> D-Ribulose 1,5-bisphosphate. ATP + D-Ribulose 5-phosphate <=> ADP + D-Ribulose 1,5-bisphosphate (R01523, EC 2.7.1.19). Catalysed by phosphoribulokinase: VW41_21860.

## De novo purine biosynthesis, PRPP + glutamine => IMP (module M00048, partly present)
1) 5-Phospho-alpha-D-ribose 1-diphosphate + L-Glutamine <=> 5-Phosphoribosylamine. 5-Phosphoribosylamine + Diphosphate + L-Glutamate <=> L-Glutamine + 5-Phospho-alpha-D-ribose 1-diphosphate + H2O (R01072, EC 2.4.2.14). Catalysed by amidophosphoribosyltransferase: VW41_15785.
2) 5-Phosphoribosylamine <=> 5'-Phosphoribosylglycinamide. ATP + 5-Phosphoribosylamine + Glycine <=> ADP + Orthophosphate + 5'-Phosphoribosylglycinamide (R04144, EC 6.3.4.13). Catalysed by phosphoribosylamine---glycine ligase: VW41_18095.
3) 5'-Phosphoribosylglycinamide <=> 5'-Phosphoribosyl-N-formylglycinamide. 10-Formyltetrahydrofolate + 5'-Phosphoribosylglycinamide <=> Tetrahydrofolate + 5'-Phosphoribosyl-N-formylglycinamide (R04325, EC 2.1.2.2). Catalysed by phosphoribosylglycinamide formyltransferase 1: purN (VW41_16960). Alternatively: Formate + ATP + 5'-Phosphoribosylglycinamide <=> ADP + Orthophosphate + 5'-Phosphoribosyl-N-formylglycinamide (R06974, EC 6.3.1.21). Catalysed by phosphoribosylglycinamide formyltransferase 2: VW41_13230.
4) 5'-Phosphoribosyl-N-formylglycinamide <=> 2-(Formamido)-N1-(5'-phosphoribosyl)acetamidine. Reaction R04463. No gene is listed for this step.
5) 2-(Formamido)-N1-(5'-phosphoribosyl)acetamidine <=> Aminoimidazole ribotide. ATP + 2-(Formamido)-N1-(5'-phosphoribosyl)acetamidine <=> ADP + Orthophosphate + Aminoimidazole ribotide (R04208, EC 6.3.3.1). Catalysed by phosphoribosylformylglycinamidine cyclo-ligase: VW41_16955.
6) Aminoimidazole ribotide <=> 5-Carboxyamino-1-(5-phospho-D-ribosyl)imidazole. ATP + Aminoimidazole ribotide + HCO3- <=> ADP + Orthophosphate + 5-Carboxyamino-1-(5-phospho-D-ribosyl)imidazole (R07404, EC 6.3.4.18). Catalysed by 5-(carboxyamino)imidazole ribonucleotide synthase: VW41_16515.
7) 5-Carboxyamino-1-(5-phospho-D-ribosyl)imidazole <=> 1-(5-Phospho-D-ribosyl)-5-amino-4-imidazolecarboxylate (R07405, EC 5.4.99.18). Catalysed by 5-(carboxyamino)imidazole ribonucleotide mutase: purE (VW41_16510).
8) 1-(5-Phospho-D-ribosyl)-5-amino-4-imidazolecarboxylate <=> 1-(5'-Phosphoribosyl)-5-amino-4-(N-succinocarboxamide)-imidazole. ATP + 1-(5-Phospho-D-ribosyl)-5-amino-4-imidazolecarboxylate + L-Aspartate <=> ADP + Orthophosphate + 1-(5'-Phosphoribosyl)-5-amino-4-(N-succinocarboxamide)-imidazole (R04591, EC 6.3.2.6). Catalysed by phosphoribosylaminoimidazole-succinocarboxamide synthase: VW41_16440.
9) 1-(5'-Phosphoribosyl)-5-amino-4-(N-succinocarboxamide)-imidazole <=> 1-(5'-Phosphoribosyl)-5-amino-4-imidazolecarboxamide. 1-(5'-Phosphoribosyl)-5-amino-4-(N-succinocarboxamide)-imidazole <=> Fumarate + 1-(5'-Phosphoribosyl)-5-amino-4-imidazolecarboxamide (R04559, EC 4.3.2.2). Catalysed by adenylosuccinate lyase: VW41_08475.
10) 1-(5'-Phosphoribosyl)-5-amino-4-imidazolecarboxamide <=> 1-(5'-Phosphoribosyl)-5-formamido-4-imidazolecarboxamide. 10-Formyltetrahydrofolate + 1-(5'-Phosphoribosyl)-5-amino-4-imidazolecarboxamide <=> Tetrahydrofolate + 1-(5'-Phosphoribosyl)-5-formamido-4-imidazolecarboxamide (R04560, EC 2.1.2.3). Catalysed by phosphoribosylaminoimidazolecarboxamide formyltransferase / IMP cyclohydrolase: purH (VW41_18090).
11) 1-(5'-Phosphoribosyl)-5-formamido-4-imidazolecarboxamide <=> IMP. IMP + H2O <=> 1-(5'-Phosphoribosyl)-5-formamido-4-imidazolecarboxamide (R01127, EC 3.5.4.10). Catalysed by phosphoribosylaminoimidazolecarboxamide formyltransferase / IMP cyclohydrolase: purH.

## Methionine salvage pathway (module M00034, partly present)
1) L-Methionine <=> S-Adenosyl-L-methionine. Reaction R00177 (VW41_20065), as in step 1 of module M00035.
2) S-Adenosyl-L-methionine <=> S-Adenosylmethioninamine. Reaction R00178. No gene is listed for this step.
3) S-Adenosylmethioninamine <=> 5'-Methylthioadenosine. Reaction R01920. No gene is listed for this step.
4) 5'-Methylthioadenosine <=> 5-Methylthio-D-ribose. 5'-Methylthioadenosine + H2O <=> Adenine + 5-Methylthio-D-ribose (R01401, EC 3.2.2.9). Catalysed by adenosylhomocysteine nucleosidase: VW41_03780.
5) 5-Methylthio-D-ribose <=> S-Methyl-5-thio-D-ribose 1-phosphate. ATP + 5-Methylthio-D-ribose <=> ADP + S-Methyl-5-thio-D-ribose 1-phosphate (R04143, EC 2.7.1.100). Catalysed by 5-methylthioribose kinase: VW41_16915.
- Alternative to steps 4-5: 5'-Methylthioadenosine <=> S-Methyl-5-thio-D-ribose 1-phosphate. 5'-Methylthioadenosine + Orthophosphate <=> Adenine + S-Methyl-5-thio-D-ribose 1-phosphate (R01402, EC 2.4.2.28). Catalysed by purine-nucleoside/S-methyl-5'-thioadenosine phosphorylase / adenosine deaminase: VW41_18295.
6) S-Methyl-5-thio-D-ribose 1-phosphate <=> S-Methyl-5-thio-D-ribulose 1-phosphate (R04420, EC 5.3.1.23). Catalysed by methylthioribose-1-phosphate isomerase: VW41_16920.
7) S-Methyl-5-thio-D-ribulose 1-phosphate <=> 2,3-Diketo-5-methylthiopentyl-1-phosphate. S-Methyl-5-thio-D-ribulose 1-phosphate <=> 2,3-Diketo-5-methylthiopentyl-1-phosphate + H2O (R07392, EC 4.2.1.109). Catalysed by methylthioribulose-1-phosphate dehydratase: VW41_07590.
8) 2,3-Diketo-5-methylthiopentyl-1-phosphate <=> 2-Hydroxy-3-keto-5-methylthiopentenyl-1-phosphate. Reaction R07393. No gene is listed for this step.
9) 2-Hydroxy-3-keto-5-methylthiopentenyl-1-phosphate <=> 1,2-Dihydroxy-5-(methylthio)pent-1-en-3-one. Reaction R07394. No gene is listed for this step.
- Alternative to steps 8-9: 2,3-Diketo-5-methylthiopentyl-1-phosphate <=> 1,2-Dihydroxy-5-(methylthio)pent-1-en-3-one. 2,3-Diketo-5-methylthiopentyl-1-phosphate + H2O <=> 1,2-Dihydroxy-5-(methylthio)pent-1-en-3-one + Orthophosphate (R07395, EC 3.1.3.77). Catalysed by enolase-phosphatase E1: VW41_16930.
10) 1,2-Dihydroxy-5-(methylthio)pent-1-en-3-one <=> 4-Methylthio-2-oxobutanoic acid. 1,2-Dihydroxy-5-(methylthio)pent-1-en-3-one + Oxygen <=> 4-Methylthio-2-oxobutanoic acid + Formate (R07364, EC 1.13.11.54). Catalysed by 1,2-dihydroxy-3-keto-5-methylthiopentene dioxygenase: VW41_16925.
11) 4-Methylthio-2-oxobutanoic acid <=> L-Methionine. 4-Methylthio-2-oxobutanoic acid + L-Glutamate <=> L-Methionine + 2-Oxoglutarate (R07396, EC 2.6.1.57). Catalysed by aromatic-amino-acid transaminase: VW41_00790.

## Reductive citrate cycle (Arnon-Buchanan cycle) (module M00173, partly present)
1) Acetyl-CoA <=> Pyruvate. Reaction R01196 or R10866. No gene is listed for this step.
2) Pyruvate <=> Phosphoenolpyruvate. ATP + Pyruvate + H2O <=> AMP + Phosphoenolpyruvate + Orthophosphate (R00199, EC 2.7.9.2). Catalysed by pyruvate, water dikinase: VW41_09105.
3) Phosphoenolpyruvate <=> Oxaloacetate. Orthophosphate + Oxaloacetate <=> H2O + Phosphoenolpyruvate + CO2 (R00345, EC 4.1.1.31). Catalysed by phosphoenolpyruvate carboxylase: VW41_00490.
4) Oxaloacetate <=> (S)-Malate. Reaction R00342 (VW41_21340), as in step 10 of module M00009.
5) (S)-Malate <=> Fumarate. Reaction R01082 (VW41_08585, VW41_04400, VW41_09535, fumC), as in step 9 of module M00009.
6) Fumarate <=> Succinate. Reaction R02164 (sdhA, sdhB, sdhC, sdhD, VW41_01370, VW41_01365, VW41_01360, VW41_01355), as in step 8 of module M00009.
7) Succinate <=> Succinyl-CoA. Reaction R00405 (VW41_06010, sucC), as in step 7 of module M00009.
8) Succinyl-CoA <=> 2-Oxoglutarate. Reaction R01197. No gene is listed for this step.
9) 2-Oxoglutarate <=> Isocitrate. Reaction R00267 (VW41_08505), as in step 3 of module M00009.
10) Isocitrate <=> cis-Aconitate. Reaction R01900 (VW41_12170, VW41_03625), as in step 2 of module M00009.
11) cis-Aconitate <=> Citrate. Reaction R01325 (VW41_12170, VW41_03625), as in step 2 of module M00009.
12) Citrate <=> (3S)-Citryl-CoA. Reaction R01322. No gene is listed for this step.
13) (3S)-Citryl-CoA <=> Oxaloacetate + Acetyl-CoA. Reaction R00354. No gene is listed for this step.

## C5 isoprenoid biosynthesis, non-mevalonate pathway (module M00096, partly present)
1) D-Glyceraldehyde 3-phosphate + Pyruvate <=> 1-Deoxy-D-xylulose 5-phosphate. Pyruvate + D-Glyceraldehyde 3-phosphate <=> 1-Deoxy-D-xylulose 5-phosphate + CO2 (R05636, EC 2.2.1.7). Catalysed by 1-deoxy-D-xylulose-5-phosphate synthase: VW41_04780.
2) 1-Deoxy-D-xylulose 5-phosphate <=> 2-C-Methyl-D-erythritol 4-phosphate. 2-C-Methyl-D-erythritol 4-phosphate + NADP+ <=> 1-Deoxy-D-xylulose 5-phosphate + NADPH + H+ (R05688, EC 1.1.1.267). Catalysed by 1-deoxy-D-xylulose-5-phosphate reductoisomerase: VW41_03835.
3) 2-C-Methyl-D-erythritol 4-phosphate <=> 4-(Cytidine 5'-diphospho)-2-C-methyl-D-erythritol. 2-C-Methyl-D-erythritol 4-phosphate + CTP <=> 4-(Cytidine 5'-diphospho)-2-C-methyl-D-erythritol + Diphosphate (R05633, EC 2.7.7.60). Catalysed by 2-C-methyl-D-erythritol 4-phosphate cytidylyltransferase: VW41_19005.
4) 4-(Cytidine 5'-diphospho)-2-C-methyl-D-erythritol <=> 2-Phospho-4-(cytidine 5'-diphospho)-2-C-methyl-D-erythritol. 4-(Cytidine 5'-diphospho)-2-C-methyl-D-erythritol + ATP <=> 2-Phospho-4-(cytidine 5'-diphospho)-2-C-methyl-D-erythritol + ADP (R05634, EC 2.7.1.148). Catalysed by 4-diphosphocytidyl-2-C-methyl-D-erythritol kinase: VW41_12670.
5) 2-Phospho-4-(cytidine 5'-diphospho)-2-C-methyl-D-erythritol <=> 2-C-Methyl-D-erythritol 2,4-cyclodiphosphate. 2-Phospho-4-(cytidine 5'-diphospho)-2-C-methyl-D-erythritol <=> 2-C-Methyl-D-erythritol 2,4-cyclodiphosphate + CMP (R05637, EC 4.6.1.12). Catalysed by 2-C-methyl-D-erythritol 2,4-cyclodiphosphate synthase: ispF (VW41_19000).
6) 2-C-Methyl-D-erythritol 2,4-cyclodiphosphate <=> 1-Hydroxy-2-methyl-2-butenyl 4-diphosphate. 2-C-Methyl-D-erythritol 2,4-cyclodiphosphate + 2 Reduced ferredoxin <=> 1-Hydroxy-2-methyl-2-butenyl 4-diphosphate + H2O + 2 Oxidized ferredoxin (R08689, EC 1.17.7.1). Catalysed by (E)-4-hydroxy-3-methylbut-2-enyl-diphosphate synthase: VW41_17125. Alternatively: 1-Hydroxy-2-methyl-2-butenyl 4-diphosphate + H2O + Oxidized flavodoxin <=> 2-C-Methyl-D-erythritol 2,4-cyclodiphosphate + Reduced flavodoxin (R10859, EC 1.17.7.3). Catalysed by (E)-4-hydroxy-3-methylbut-2-enyl-diphosphate synthase: VW41_17125.
7) 1-Hydroxy-2-methyl-2-butenyl 4-diphosphate <=> Isopentenyl diphosphate. 1-Hydroxy-2-methyl-2-butenyl 4-diphosphate + 2 Reduced ferredoxin + 2 H+ <=> Isopentenyl diphosphate + 2 Oxidized ferredoxin + H2O (R05884, EC 1.17.7.4). Catalysed by 4-hydroxy-3-methylbut-2-en-1-yl diphosphate reductase: ispH (VW41_03210).
8) Isopentenyl diphosphate <=> Dimethylallyl diphosphate. Reaction R01123. No gene is listed for this step.

## Methylcitrate cycle (module M00982, partly present)
1) Oxaloacetate + Propanoyl-CoA <=> 2-Methylcitrate. Reaction R00931. No gene is listed for this step.
2) 2-Methylcitrate <=> 2-Methyl-trans-aconitate. Reaction R11263. No gene is listed for this step.
3) 2-Methyl-trans-aconitate <=> (Z)-But-2-ene-1,2,3-tricarboxylate. Reaction R11264. No gene is listed for this step.
4) (Z)-But-2-ene-1,2,3-tricarboxylate <=> (2S,3R)-3-Hydroxybutane-1,2,3-tricarboxylate. (2S,3R)-3-Hydroxybutane-1,2,3-tricarboxylate <=> (Z)-But-2-ene-1,2,3-tricarboxylate + H2O (R04425, EC 4.2.1.99). Catalysed by aconitate hydratase 2 / 2-methylisocitrate dehydratase: VW41_03625.
5) (2S,3R)-3-Hydroxybutane-1,2,3-tricarboxylate <=> Succinate. (2S,3R)-3-Hydroxybutane-1,2,3-tricarboxylate <=> Pyruvate + Succinate (R00409, EC 4.1.3.30). Catalysed by isocitrate/methylisocitrate lyase: VW41_00585.
6) Succinate <=> Fumarate. Reaction R02164 (sdhA, sdhB, sdhC, sdhD, VW41_01370, VW41_01365, VW41_01360, VW41_01355), as in step 8 of module M00009.
7) Fumarate <=> (S)-Malate. Reaction R01082 (VW41_08585, VW41_04400, VW41_09535, fumC), as in step 9 of module M00009.
8) (S)-Malate <=> Oxaloacetate. Reaction R00342 (VW41_21340), as in step 10 of module M00009. Alternatively: Reaction R00361 (VW41_12835), as in step 10 of module M00009.

## Galacturonate degradation, bacteria, galacturonate => pyruvate + glyceraldehyde-3P (module M00631, partly present)
1) D-Galacturonate <=> D-Tagaturonate (R01983, EC 5.3.1.12). Catalysed by glucuronate isomerase: VW41_02360.
2) D-Tagaturonate <=> D-Altronate. Reaction R02555. No gene is listed for this step.
3) D-Altronate <=> 2-Dehydro-3-deoxy-D-gluconate. D-Altronate <=> 2-Dehydro-3-deoxy-D-gluconate + H2O (R01540, EC 4.2.1.7). Catalysed by altronate hydrolase: VW41_02365.
4) 2-Dehydro-3-deoxy-D-gluconate <=> 2-Dehydro-3-deoxy-6-phospho-D-gluconate. Reaction R01541 (VW41_23045, VW41_23230), as in step 4 of module M00061.
5) 2-Dehydro-3-deoxy-6-phospho-D-gluconate <=> Pyruvate + D-Glyceraldehyde 3-phosphate. Reaction R05605 (VW41_13235), as in step 5 of module M00061.

## Cysteine biosynthesis, methionine => cysteine (module M00609, partly present)
1) L-Methionine <=> S-Adenosyl-L-methionine. Reaction R00177 (VW41_20065), as in step 1 of module M00035.
2) S-Adenosyl-L-methionine <=> S-Adenosyl-L-homocysteine. Reaction R10404. No gene is listed for this step.
3) S-Adenosyl-L-homocysteine <=> S-Ribosyl-L-homocysteine. S-Adenosyl-L-homocysteine + H2O <=> S-Ribosyl-L-homocysteine + Adenine (R00194, EC 3.2.2.9). Catalysed by adenosylhomocysteine nucleosidase: VW41_03780.
4) S-Ribosyl-L-homocysteine <=> L-Homocysteine. S-Ribosyl-L-homocysteine <=> (S)-4,5-Dihydroxypentane-2,3-dione + L-Homocysteine (R01291, EC 4.4.1.21). Catalysed by S-ribosylhomocysteine lyase: VW41_18715.
5) L-Homocysteine <=> L-Cystathionine. Reaction R10305. No gene is listed for this step.
6) L-Cystathionine <=> L-Cysteine. L-Cystathionine + H2O <=> L-Cysteine + Ammonia + 2-Oxobutanoate (R01001, EC 4.4.1.1). Catalysed by cystathionine gamma-lyase: VW41_11530.

## Lysine degradation, bacteria, L-lysine => succinate (module M00956, partly present)
1) L-Lysine <=> Cadaverine. L-Lysine <=> Cadaverine + CO2 (R00462, EC 4.1.1.18). Catalysed by lysine decarboxylase: VW41_03900.
2) Cadaverine <=> 5-Aminopentanal. Cadaverine + 2-Oxoglutarate <=> 5-Aminopentanal + L-Glutamate (R12214, EC 2.6.1.82). Catalysed by putrescine aminotransferase: VW41_02460.
3) 5-Aminopentanal <=> 5-Aminopentanoate. 5-Aminopentanal + NAD+ + H2O <=> 5-Aminopentanoate + NADH + H+ (R12215, EC 1.2.1.19). Catalysed by aminobutyraldehyde dehydrogenase: VW41_11600.
4) 5-Aminopentanoate <=> 5-Oxopentanoate. Reaction R02274. No gene is listed for this step.
5) 5-Oxopentanoate <=> Glutarate. 5-Oxopentanoate + NAD+ + H2O <=> Glutarate + NADH + H+ (R02401, EC 1.2.1.20). Catalysed by succinate-semialdehyde dehydrogenase / glutarate-semialdehyde dehydrogenase: VW41_01225, gabD (VW41_19445), gabD (VW41_21365).
6) Glutarate + 2-Oxoglutarate <=> (S)-2-Hydroxyglutarate + Succinate. Reaction R12216. No gene is listed for this step.
